Pyruvate Metabolism in an organism or community that the file does not name
Subsystem of iEco1288_CFTO73 (laurashub/BMI206IndividualProject), a genome-scale metabolic model of an organism or community that the file does not name. It holds 9 reactions and 21 genes.

- Acetate + ATP ⇌ Acetyl phosphate + ADP in the cytosol. acetate kinase (EC 2.7.2.1), encoded by (c3873) or (c2838).
- Acetyl-CoA + Phosphate ⇌ Acetyl phosphate + CoA in the cytosol. phosphotransacetylase (EC 2.3.1.8), encoded by (c2983) or (c2840).
- Acetate + ATP + CoA → Acetyl-CoA + AMP + Diphosphate in the cytosol. acetyl-CoA synthetase (EC 6.2.1.1), encoded by (c5064) or (c3109).
- Acetaldehyde + CoA + NAD+ ⇌ Acetyl-CoA + H+ + NADH in the cytosol. acetaldehyde dehydrogenase (acetylating) (EC 1.2.1.10), encoded by (c1705) or (c2980).
- Ethanol + NAD+ ⇌ Acetaldehyde + H+ + NADH in the cytosol. alcohol dehydrogenase (ethanol) (EC 1.1.1.1), encoded by (c0465) or (c1705) or (c1911) or (c2978).
- D-Lactate + NAD+ ⇌ H+ + NADH + Pyruvate in the cytosol. D-lactate dehydrogenase (EC 1.1.1.28), encoded by (c2664) or (c1827).
- CoA + Pyruvate → Acetyl-CoA + Formate in the cytosol. pyruvate formate lyase, encoded by (c1038 and c3872) or (c4910 and c4911) or (c0908 and c0909).
- CoA + flavodoxin (oxidized) + H+ + Pyruvate → Acetyl-CoA + CO2 + flavodoxin (reduced) in the cytosol. pyruvate flavodoxin oxidoreducatse, encoded by c1823.
- H+ + Oxaloacetate → CO2 + Pyruvate in the cytosol. oxaloacetate decarboxylase (EC 4.1.1.3), encoded by c2263.

Genes: c1705, c2980, c3873, c2838, c5064, c3109, c0465, c1911, c2978, c2664, c1827, c2263, c1038, c3872, c4910, c4911, c0908, c0909, c1823, c2983, c2840